AGORA2 Salmonella enterica subsp enterica serovar Enteritidis str CDC 2010K 1018: Nucleotide interconversion
Organism: Salmonella enterica subsp enterica serovar Enteritidis str CDC 2010K 1018
75 reactions and 42 genes.

- 2,3-cyclic UMP(1-) + H2O => 3-UMP(2-) + H+ in the cytosol. 2,3-Cyclic UMP 3-nucleotidohydrolase (EC 3.1.4.16), encoded by SEEE1018_RS41975.
- 2,3-Cyclic CMP + H2O => 3-cmp + H+ in the cytosol. 2,3-Cyclic CMP 3-nucleotidohydrolase (EC 3.1.4.16), encoded by SEEE1018_RS41975.
- 2,3-Cyclic AMP + H2O => 3-AMP(2-) + H+ in the cytosol. 2,3-Cyclic AMP 3-nucleotidohydrolase (EC 3.1.4.16), encoded by SEEE1018_RS41975.
- 2,3-Cyclic GMP + H2O => 3-GMP + H+ in the cytosol. 2,3-Cyclic GMP 3-nucleotidohydrolase (EC 3.1.4.16), encoded by SEEE1018_RS41975.
- AMP + ATP <=> 2 ADP in the cytosol. Adenylate Kinase (EC 2.7.4.3), encoded by 885381.3.1285_17.peg.
- AMP + triphosphate(5-) <=> ADP + Diphosphate in the cytosol. adenylate kinase (Inorganic triphosphate) (EC 2.7.4.3), encoded by SEEE1018_RS29815.
- AMP + GTP <=> ADP + GDP in the cytosol. Adentylate Kinase (GTP) (EC 2.7.4.10, 2.7.4.4), encoded by 885381.3.1285_17.peg.
- ATP => 3,5-cyclic AMP(1-) + Diphosphate in the cytosol. Adenylate Cyclase (EC 4.6.1.1), encoded by (SEEE1018_RS44060 or SEEE1018_RS42565) or (SEEE1018_RS42565 or SEEE1018_RS44060).
- ADPribose + H2O => AMP + 2 H+ + alpha-D-Ribose 5-phosphate in the cytosol. ADPribose Diphosphatase (EC 3.6.1.13), encoded by SEEE1018_RS44140.
- AMP + H2O => Adenine + alpha-D-Ribose 5-phosphate in the cytosol. AMP nucleosidase (EC 3.2.2.4), encoded by SEEE1018_RS28720.
- Adenosine + phosphate <=> Adenine + alpha-D-Ribose 1-phosphate in the cytosol. Purine-Nucleoside Phosphorylase (Adenosine) (EC 2.4.2.1), encoded by SEEE1018_RS25020 or SEEE1018_RS39375.
- phosphate + xanthosine <=> alpha-D-Ribose 1-phosphate + Xanthine in the cytosol. Purine-Nucleoside Phosphorylase (Xanthosine) (EC 2.4.2.-, 2.4.2.1), encoded by SEEE1018_RS25020 or SEEE1018_RS39375.
- P(1),P(4)-bis(5-adenosyl) tetraphosphate(4-) + H2O => 2 ADP + 2 H+ in the cytosol. Ap4A hydrolase (EC 3.6.1.41), encoded by SEEE1018_RS31640.
- H2O + adenosine 3,5-bismonophosphate(4-) => AMP + phosphate in the cytosol. 3, 5-Bisphosphate Nucleotidase (EC 3.1.3.7, 3.1.3.97), encoded by SEEE1018_RS41980.
- ATP + Cytidine => ADP + CMP + H+ in the cytosol. ATPcytidine 5-Phosphotransferase (EC 2.7.1.213, 2.7.1.48), encoded by SEEE1018_RS28145.
- Cytidine + GTP => CMP + GDP + H+ in the cytosol. cytidine kinase (GTP) (EC 2.7.1.213, 2.7.1.48), encoded by SEEE1018_RS28145.
- ATP + CMP <=> ADP + CDP in the cytosol. Cytidylate Kinase (CMP) (EC 2.7.4.14, 2.7.4.25), encoded by SEEE1018_RS37570.
- AMP + CTP <=> ADP + CDP in the cytosol. adenylate kinase (CTP), encoded by 885381.3.1285_17.peg.
- ATP + CDP <=> ADP + CTP in the cytosol. Nucleoside-Diphosphate Kinase (ATP:CDP) (EC 2.7.4.6), encoded by SEEE1018_RS43215.
- CTP + H2O + H+ => Ammonium + UTP in the cytosol. dCTP deaminase (EC 3.5.4.13), encoded by SEEE1018_RS28150.
- ATP + Ammonium + UTP => ADP + CTP + 2 H+ + phosphate in the cytosol. CTP Synthase (NH3) (EC 6.3.4.2), encoded by SEEE1018_RS45325.
- CTP + Reduced thioredoxin => dCTP + H2O + Oxidized thioredoxin in the cytosol. ribonucleoside-triphosphate reductase (CTP) (EC 1.17.4.2), encoded by SEEE1018_RS42120.
- AMP + dCTP <=> ADP + dCDP in the cytosol. adenylate kinase (dCTP), encoded by 885381.3.1285_17.peg.
- ATP + dCMP <=> ADP + dCDP in the cytosol. Cytidylate Kinase (dCMP) (EC 2.7.4.13, 2.7.4.14, 2.7.4.25), encoded by SEEE1018_RS37570.
- ATP + dCDP <=> ADP + dCTP in the cytosol. Nucleoside-Diphosphate Kinase (ATP:dCDP) (EC 2.7.4.6), encoded by SEEE1018_RS43215.
- dCTP + H2O + H+ => dUTP + Ammonium in the cytosol. dCTP deaminase (EC 3.5.4.13), encoded by SEEE1018_RS28150.
- AMP + dUTP <=> ADP + dUDP in the cytosol. adenylate kinase (dUTP), encoded by 885381.3.1285_17.peg.
- ATP + dUDP <=> ADP + dUTP in the cytosol. Nucleoside-Diphosphate Kinase (ATP:dUDP) (EC 2.7.4.6), encoded by SEEE1018_RS43215.
- Cytidine + UTP => CMP + H+ + UDP in the cytosol. UTPcytidine 5-phosphotransferase (EC 2.7.1.48), encoded by SEEE1018_RS28145.
- ATP + UDP <=> ADP + UTP in the cytosol. Nucleoside-Diphosphate Kinase (ATP:UDP) (EC 2.7.4.6), encoded by 885381.3.4135_16.peg.
- Reduced thioredoxin + UTP => dUTP + H2O + Oxidized thioredoxin in the cytosol. ribonucleoside-triphosphate reductase (UTP) (EC 1.17.4.2), encoded by SEEE1018_RS42120.
- AMP + UTP <=> ADP + UDP in the cytosol. Uridine triphosphate:AMP phosphotransferase (EC 2.7.4.10), encoded by 885381.3.1285_17.peg.
- CDP + Reduced thioredoxin => dCDP + H2O + Oxidized thioredoxin in the cytosol. Ribonucleoside-Diphosphate Reductase (CDP) (EC 1.17.4.1), encoded by SEEE1018_RS40120 or (SEEE1018_RS40425 and SEEE1018_RS40430 and SEEE1018_RS40420) or SEEE1018_RS40125.
- ATP + dGMP <=> ADP + dGDP in the cytosol. Deoxyguanylate Kinase (dGMP:ATP) (EC 2.7.4.12, 2.7.4.13, 2.7.4.8), encoded by SEEE1018_RS31130.
- AMP + dGTP <=> ADP + dGDP in the cytosol. adenylate kinase (dGTP), encoded by 885381.3.1285_17.peg.
- ATP + dGDP <=> ADP + dGTP in the cytosol. Nucleoside-Diphosphate Kinase (ATP:dGDP) (EC 2.7.4.6), encoded by SEEE1018_RS43215.
- ATP + Deoxyuridine => ADP + dUMP + H+ in the cytosol. Deoxyuridine Kinase (ATP:Deoxyuridine) (EC 2.7.1.145, 2.7.1.21), encoded by SEEE1018_RS35620.
- dUMP + 5,10-Methylenetetrahydrofolate => 7,8-Dihydrofolate + dTMP in the cytosol. Thymidylate Synthase (EC 2.1.1.45), encoded by 885381.3.4525_20.peg.
- ATP + dTMP => ADP + dTDP in the cytosol. DTMP Kinase (EC 2.7.4.12, 2.7.4.13, 2.7.4.9), encoded by SEEE1018_RS32805.
- AMP + dTTP <=> ADP + dTDP in the cytosol. adenylate kinase (dTTP), encoded by 885381.3.1285_17.peg.
- ATP + dTDP <=> ADP + dTTP in the cytosol. Nucleoside-Diphosphate Kinase (ATP:dTDP) (EC 2.7.4.6), encoded by SEEE1018_RS43215.
- Deoxyuridine + phosphate <=> 2-Deoxy-D-ribose 1-phosphate + uracil in the cytosol. Deoxyuridine Phosphorylase (EC 2.4.2.1, 2.4.2.2, 2.4.2.3, 2.4.2.4), encoded by SEEE1018_RS25020.
- Guanosine 3-diphosphate 5-triphosphate + H2O => H+ + phosphate + Guanosine 3,5-bis(diphosphate) in the cytosol. guanosine-5-triphosphate,3-diphosphate diphosphatase (EC 3.6.1.40), encoded by SEEE1018_RS42690.
- H2O + Guanosine 3,5-bis(diphosphate) => GDP + Diphosphate in the cytosol. guanosine-3,5-bis(diphosphate) 3-diphosphatase (EC 3.1.7.2), encoded by SEEE1018_RS45285 or SEEE1018_RS31140.
- H2O + Inosine => Hypoxanthine + D-ribose in the cytosol. Inosine hydrolase (EC 3.2.2.8), encoded by SEEE1018_RS25405.
- ATP + GDP <=> ADP + GTP in the cytosol. Nucleoside-Diphosphate Kinase (ATP:GDP) (EC 2.7.4.6), encoded by SEEE1018_RS43215.
- dAMP(2-) + H2O => 2-deoxyadenosine + phosphate in the cytosol. 5-Nucleotidase (dAMP) (EC 3.1.3.5, 3.1.3.89), encoded by SEEE1018_RS25310 or SEEE1018_RS26045.
- 2-deoxyadenosine + H2O + H+ => Deoxyinosine + Ammonium in the cytosol. Deoxyadenosine Deaminase (EC 3.5.4.4), encoded by SEEE1018_RS34120.
- AMP + H2O => Adenosine + phosphate in the cytosol. 5-Nucleotidase (AMP) (EC 3.1.3.5), encoded by SEEE1018_RS25310 or SEEE1018_RS26045.
- dGMP + H2O => Deoxyguanosine + phosphate in the cytosol. 5-Nucleotidase (dGMP) (EC 3.1.3.5, 3.1.3.89), encoded by SEEE1018_RS25310 or SEEE1018_RS26045.
- ADP + Reduced thioredoxin => dADP + H2O + Oxidized thioredoxin in the cytosol. Ribonucleoside-Diphosphate Reductase (ADP) (EC 1.17.4.1), encoded by SEEE1018_RS40120 or (SEEE1018_RS40430 and SEEE1018_RS40420 and SEEE1018_RS40425) or SEEE1018_RS40125.
- AMP + dATP <=> ADP + dADP in the cytosol. adenylate kinase (dATP), encoded by 885381.3.1285_17.peg.
- dATP + GMP <=> dADP + GDP in the cytosol. guanylate kinase (GMPdATP) (EC 2.7.4.8), encoded by SEEE1018_RS31130.
- ATP + dADP <=> ADP + dATP in the cytosol. Nucleoside-Diphosphate Kinase (ATP:dADP) (EC 2.7.4.6), encoded by SEEE1018_RS43215.
- ATP + dAMP(2-) <=> ADP + dADP in the cytosol. ATP:AMP Phosphotransferase Ec:2.7.4.11, encoded by SEEE1018_RS29815.
- GDP + Reduced thioredoxin => dGDP + H2O + Oxidized thioredoxin in the cytosol. Ribonucleoside-Diphosphate Reductase (GDP) (EC 1.17.4.1), encoded by SEEE1018_RS40120 or (SEEE1018_RS40430 and SEEE1018_RS40420 and SEEE1018_RS40425) or SEEE1018_RS40125.
- Reduced thioredoxin + UDP => dUDP + H2O + Oxidized thioredoxin in the cytosol. Ribonucleoside-Diphosphate Reductase (UDP) (EC 1.17.4.1), encoded by SEEE1018_RS40120 or (SEEE1018_RS40420 and SEEE1018_RS40430 and SEEE1018_RS40425) or SEEE1018_RS40125.
- ATP + Reduced thioredoxin => dATP + H2O + Oxidized thioredoxin in the cytosol. ribonucleoside-triphosphate reductase (ATP) (EC 1.17.4.2), encoded by SEEE1018_RS42120.
- GTP + Reduced thioredoxin => dGTP + H2O + Oxidized thioredoxin in the cytosol. ribonucleoside-triphosphate reductase (GTP) (EC 1.17.4.2), encoded by SEEE1018_RS42120.
- ATP + H+ + sulfate => 5-adenylyl sulfate(2-) + Diphosphate in the cytosol. Sulfate Adenylyltransferase (EC 2.7.7.4), encoded by 885381.3.4606_10.peg or 885381.3.4607_9.peg.
- 5-adenylyl sulfate(2-) + ATP => ADP + H+ + Phosphoadenosine phosphosulfate in the cytosol. Adenylyl-Sulfate Kinase (EC 2.7.1.25), encoded by 885381.3.4608.peg.
- ATP + Thymidine => ADP + dTMP + H+ in the cytosol. Thymidine Kinase (ATP:Thymidine) (EC 2.7.1.145, 2.7.1.21), encoded by SEEE1018_RS35620.
- ATP + UMP => ADP + UDP in the cytosol. uridylate kinase (UMP) (EC 2.7.4.22), no gene assigned.
- L-aspartate + GTP + IMP => N6-(1,2-Dicarboxyethyl)-AMP + GDP + 2 H+ + phosphate in the cytosol. Adenylosuccinate Synthase (EC 6.3.4.4), encoded by 885381.3.3837.peg.
- Cytidine + ITP(3-) => CMP + H+ + IDP(3-) in the cytosol. ITPcytidine 5-phosphotransferase (EC 2.7.4.14), encoded by SEEE1018_RS37570.
- ATP + IDP(3-) <=> ADP + ITP(3-) in the cytosol. Nucleoside-Diphosphate Kinase (ATP:IDP) (EC 2.7.4.6), encoded by SEEE1018_RS43215.
- ATP + GMP <=> ADP + GDP in the cytosol. Guanylate Kinase (GMP:ATP) (EC 2.7.4.8), encoded by SEEE1018_RS31130.
- GMP + 2 H+ + NADPH => IMP + NADP+ + Ammonium in the cytosol. GMP Reductase (EC 1.7.1.7), encoded by 885381.3.1729.peg.
- H2O + IMP + NAD+ => H+ + NADH + Xanthosine 5-phosphate in the cytosol. IMP Dehydrogenase (EC 1.1.1.205), encoded by 885381.3.3243_19.peg.
- ATP + L-glutamine + H2O + Xanthosine 5-phosphate => AMP + L-glutamate + GMP + 2 H+ + Diphosphate in the cytosol. GMP Synthase (EC 6.3.5.2), encoded by 885381.3.3242_17.peg.
- GMP + H2O => Guanosine + phosphate in the cytosol. 5-Nucleotidase (GMP) (EC 3.1.3.5), encoded by SEEE1018_RS25310 or SEEE1018_RS26045.
- Guanosine + H2O => Guanine + D-ribose in the cytosol. Guanosine ribohydrolase (EC 3.2.2.1), encoded by SEEE1018_RS25405.
- ATP + Guanosine => ADP + GMP + H+ in the cytosol. guanosine kinase (EC 2.7.1.73), encoded by SEEE1018_RS29800.
- H2O + Xanthosine 5-phosphate => phosphate + xanthosine in the cytosol. 5-Nucleotidase (XMP) (EC 3.1.3.5), encoded by SEEE1018_RS25310 or SEEE1018_RS26045.
- H2O + xanthosine => D-ribose + Xanthine in the cytosol. Xanthosine hydrolase (EC 3.2.2.8), encoded by SEEE1018_RS25405.